Proline Metabolism (SMP0644126)

Organism: Bacteroides xylanisolvens SD CC 1b
Category: Metabolite Pathway / Metabolic
Propagated by homology from SMP0000815

Summary
The creation of L-proline in E. coli starts with L-glutamic acid being phosphorylated through an ATP driven glutamate 5-kinase resulting in a L-glutamic acid 5-phosphate. This compound is then reduced through an NADPH driven gamma glutamyl phosphate reductase resulting in the release of a phosphate, an NADP and a L-glutamic gamma-semialdehyde. L-glutamic gamma-semialdehyde is dehydrated spontaneously, resulting in a release of water,hydrogen ion and 1-Pyrroline-5-carboxylic acid. The latter compound is reduced by an NADPH driven pyrroline-5-carboxylate reductase which is then reduced to L-proline. L-proline works as a repressor of the pyrroline-5-carboxylate reductase enzyme and glutamate 5-kinase. Three genetic loci, proA, proB and proC control the biosynthesis of L-proline in E. coli.The pathway begins with a reaction that is catalyzed by γ-glutamyl kinase, which is encoded by proB. Next, NADPH-dependent reduction of γ-glutamyl phosphate to glutamate-5-semialdehyde, occurs through catalyzation by glutamate-5-semialdehyde dehydrogenase, encoded by proA. Following this, both enzymes join together in a multimeric bi-functional enzyme complex called γ-glutamyl kinase-GP-reductase multienzyme complex. This formation is thought to protect the highly labile glutamyl phosphate from the antagonistic nucleophilic and aqueous environment found in the cell. Finally, NADPH-dependent pyrroline-5-carboxylate reductase encoded by proC catalyzes the reduction of pyrroline 5-carboxylate into L-proline. Proline is metabolized in E. coli by returning to the form of L-glutamate, which is then degraded to α-ketoglutarate,which serves as an intermediary of the TCA cycle. Interestingly enough, L-glutamate, the obligate intermediate of the proline degradation pathway, is not able to serve as an outright source of carbon and energy for E. coli, because the rate at which glutamate transport supplies exogenous glutamate is not adequate. The process by which proline is turned into L-glutamate starts with L-proline interacting with ubiquinone through a bifunctional protein putA resulting in an ubiquinol, a hydrogen ion and a 1-pyrroline-5-carboxylic acid. The latter compound is then hydrated spontaneously resulting in a L-glutamic gamma-semialdehyde. This compound is then processed by interacting with water through an NAD driven bifunctional protein putA resulting in a hydrogen ion, NADH and L-glutamic acid.